# Citrate cycle (TCA cycle) - Bacillus mycoides ATCC 6462
KEGG pathway bmyo00020
Organism: Bacillus mycoides ATCC 6462 (Prokaryotes > Bacteria > Bacilli > Bacillus)
The steps and any description are KEGG's general ones. This genome's genes are matched to them by orthology.
Class: Metabolism > Carbohydrate metabolism

[Citrate cycle (TCA cycle, Krebs cycle) (module M00009, complete in this genome)]
1) Acetyl-CoA + Oxaloacetate <=> Citrate. Citrate + CoA <=> Acetyl-CoA + H2O + Oxaloacetate (R00351, EC 2.3.3.1, 2.3.3.5). Catalysed by citrate synthase: citZ (BG05_1446), mmgD (BG05_3709).
2) Citrate <=> Isocitrate. Citrate <=> cis-Aconitate + H2O (R01325, EC 4.2.1.3). Catalysed by aconitate hydratase: acnA (BG05_2415). Then: Isocitrate <=> cis-Aconitate + H2O (R01900, EC 4.2.1.3). Catalysed by aconitate hydratase: acnA. Alternatively: Citrate <=> Isocitrate (R01324, EC 4.2.1.3). Catalysed by aconitate hydratase: acnA.
3) Isocitrate => 2-Oxoglutarate. Isocitrate + NADP+ <=> Oxalosuccinate + NADPH + H+ (R01899, EC 1.1.1.42). Catalysed by isocitrate dehydrogenase: icd (BG05_1447). Then: Oxalosuccinate <=> 2-Oxoglutarate + CO2 (R00268, EC 1.1.1.42). Catalysed by isocitrate dehydrogenase: icd. Alternatively: Isocitrate + NADP+ <=> 2-Oxoglutarate + CO2 + NADPH + H+ (R00267, EC 1.1.1.42). Catalysed by isocitrate dehydrogenase: icd.
4) 2-Oxoglutarate + Enzyme N6-(lipoyl)lysine => [Dihydrolipoyllysine-residue succinyltransferase] S-succinyldihydrolipoyllysine. 2-Oxoglutarate + Thiamin diphosphate <=> 3-Carboxy-1-hydroxypropyl-ThPP + CO2 (R00621, EC 1.2.4.2). Catalysed by 2-oxoglutarate dehydrogenase E1 component: sucA (BG05_4638). Then: 3-Carboxy-1-hydroxypropyl-ThPP + Enzyme N6-(lipoyl)lysine <=> [Dihydrolipoyllysine-residue succinyltransferase] S-succinyldihydrolipoyllysine + Thiamin diphosphate (R03316, EC 1.2.4.2). Catalysed by 2-oxoglutarate dehydrogenase E1 component: sucA. Alternatively: 2-Oxoglutarate + Enzyme N6-(lipoyl)lysine <=> [Dihydrolipoyllysine-residue succinyltransferase] S-succinyldihydrolipoyllysine + CO2 (R01700, EC 1.2.4.2). Catalysed by 2-oxoglutarate dehydrogenase E1 component: sucA.
5) [Dihydrolipoyllysine-residue succinyltransferase] S-succinyldihydrolipoyllysine <=> Succinyl-CoA + Enzyme N6-(dihydrolipoyl)lysine. Succinyl-CoA + Enzyme N6-(dihydrolipoyl)lysine <=> CoA + [Dihydrolipoyllysine-residue succinyltransferase] S-succinyldihydrolipoyllysine (R02570, EC 2.3.1.61). Catalysed by 2-oxoglutarate dehydrogenase E2 component (dihydrolipoamide succinyltransferase): sucB (BG05_4639).
6) Enzyme N6-(dihydrolipoyl)lysine <=> Enzyme N6-(lipoyl)lysine. Enzyme N6-(dihydrolipoyl)lysine + NAD+ <=> Enzyme N6-(lipoyl)lysine + NADH + H+ (R07618, EC 1.8.1.4). Catalysed by dihydrolipoyl dehydrogenase: lpdA (BG05_1858), lpdA (BG05_2055), lpdA (BG05_3250), lpdA (BG05_3437).
Alternative to steps 4-5: 2-Oxoglutarate <=> Succinyl-CoA. 2 Reduced ferredoxin + Succinyl-CoA + CO2 + 2 H+ <=> 2 Oxidized ferredoxin + 2-Oxoglutarate + CoA (R01197, EC 1.2.7.11, 1.2.7.3). Catalysed by 2-oxoglutarate/2-oxoacid ferredoxin oxidoreductase subunit alpha: BG05_2249; 2-oxoglutarate/2-oxoacid ferredoxin oxidoreductase subunit beta: BG05_2250.
7) Succinyl-CoA <=> Succinate. ATP + Succinate + CoA <=> ADP + Orthophosphate + Succinyl-CoA (R00405, EC 6.2.1.5). Catalysed by succinyl-CoA synthetase alpha subunit: sucD (BG05_2189); succinyl-CoA synthetase beta subunit: sucC (BG05_2188).
8) Succinate <=> Fumarate. Quinone + Succinate <=> Hydroquinone + Fumarate (R02164, EC 1.3.5.1). Catalysed by succinate dehydrogenase flavoprotein subunit: sdhA (BG05_1527); succinate dehydrogenase iron-sulfur subunit: BG05_1528; succinate dehydrogenase cytochrome b subunit: sdhC (BG05_1526).
9) Fumarate <=> (S)-Malate. (S)-Malate <=> Fumarate + H2O (R01082, EC 4.2.1.2). Catalysed by fumarate hydratase, class I: BG05_44; fumarate hydratase, class II: fumC (BG05_4207).
10) (S)-Malate => Oxaloacetate. (S)-Malate + NAD+ <=> Oxaloacetate + NADH + H+ (R00342, EC 1.1.1.37). Catalysed by malate dehydrogenase: mdh (BG05_1448). Alternatively: (S)-Malate + Quinone <=> Oxaloacetate + Hydroquinone (R00361, EC 1.1.5.4). Catalysed by malate dehydrogenase (quinone): mqo (BG05_3053).

[Pyruvate oxidation, pyruvate => acetyl-CoA (module M00307, complete in this genome)]
1) Pyruvate + Thiamin diphosphate => 2-(alpha-Hydroxyethyl)thiamine diphosphate. Pyruvate + Thiamin diphosphate <=> 2-(alpha-Hydroxyethyl)thiamine diphosphate + CO2 (R00014, EC 1.2.4.1). Catalysed by pyruvate dehydrogenase E1 component subunit alpha: pdhA (BG05_2052); pyruvate dehydrogenase E1 component subunit beta: pdhB (BG05_2053).
2) 2-(alpha-Hydroxyethyl)thiamine diphosphate + Enzyme N6-(lipoyl)lysine <=> [Dihydrolipoyllysine-residue acetyltransferase] S-acetyldihydrolipoyllysine + Thiamin diphosphate (R03270, EC 1.2.4.1). Catalysed by pyruvate dehydrogenase E1 component subunit alpha: pdhA; pyruvate dehydrogenase E1 component subunit beta: pdhB.
3) [Dihydrolipoyllysine-residue acetyltransferase] S-acetyldihydrolipoyllysine <=> Acetyl-CoA + Enzyme N6-(dihydrolipoyl)lysine. Acetyl-CoA + Enzyme N6-(dihydrolipoyl)lysine <=> CoA + [Dihydrolipoyllysine-residue acetyltransferase] S-acetyldihydrolipoyllysine (R02569, EC 2.3.1.12). Catalysed by pyruvate dehydrogenase E2 component (dihydrolipoyllysine-residue acetyltransferase): pdhC (BG05_2054), BG05_3249.
Alternative to steps 1-3: Pyruvate => Acetyl-CoA. Pyruvate + CoA + NAD+ <=> Acetyl-CoA + CO2 + NADH + H+ (R00209, EC 1.2.1.104). Catalysed by pyruvate dehydrogenase E1 component subunit alpha: pdhA; pyruvate dehydrogenase E1 component subunit beta: pdhB; dihydrolipoyl dehydrogenase: lpdA; pyruvate dehydrogenase E2 component (dihydrolipoyllysine-residue acetyltransferase): pdhC, BG05_3249. Alternatively: 2 Reduced ferredoxin + Acetyl-CoA + CO2 + 2 H+ <=> 2 Oxidized ferredoxin + Pyruvate + CoA (R01196, EC 1.2.7.11). Catalysed by 2-oxoglutarate/2-oxoacid ferredoxin oxidoreductase subunit alpha: BG05_2249; 2-oxoglutarate/2-oxoacid ferredoxin oxidoreductase subunit beta: BG05_2250.
4) Enzyme N6-(dihydrolipoyl)lysine <=> Enzyme N6-(lipoyl)lysine. Reaction R07618 (lpdA), as in step 6 of module M00009.

[Further reactions]
Oxaloacetate => Phosphoenolpyruvate. ATP + Oxaloacetate <=> ADP + Phosphoenolpyruvate + CO2 (R00341, EC 4.1.1.49). Catalysed by phosphoenolpyruvate carboxykinase (ATP): pckA (BG05_1270).
Pyruvate => Oxaloacetate. ATP + Pyruvate + HCO3- <=> ADP + Orthophosphate + Oxaloacetate (R00344, EC 6.4.1.1). Catalysed by pyruvate carboxylase: pyc (BG05_2078).

[Modules complete in this genome]
Citrate cycle, first carbon oxidation, oxaloacetate => 2-oxoglutarate (M00010)
Citrate cycle, second carbon oxidation, 2-oxoglutarate => oxaloacetate (M00011)
Gluconeogenesis, oxaloacetate => fructose-6P (M00003)
Citrate cycle (TCA cycle, Krebs cycle) (M00009)
Pyruvate oxidation, pyruvate => acetyl-CoA (M00307)
Methylcitrate cycle (M00982)
